A KEGG organism pathway
Organism: Leuconostoc mesenteroides subsp. mesenteroides J18 (Prokaryotes > Bacteria > Bacilli > Leuconostoc)
The steps and any description are KEGG's general ones. This genome's genes are matched to them by orthology.

Interactions and regulation (reference wiring, genes placed by orthology)
* Key: -> activation, -| inhibition, => induced expression, =| repressed expression, --- binding, -+- dissociation, ..> indirect effect, -/- lost interaction, ... state change.
* beta-Lactam antibiotics -| MI1_02955 [mrcA]; MI1_05385 [pbp2A]
* beta-Lactam antibiotics -> MI1_01455 [oppA] group (MI1_01455 [oppA], MI1_07810 [oppA], MI1_08425 [oppA], MI1_08420 [oppB], MI1_08415 [oppC], MI1_08410 [oppD], MI1_08405 [oppF]) (indirect effect)

Genes
* MI1_01455: ABC transporter substrate-binding protein [K15580]
* MI1_07810: peptide ABC transpoter substrate-binding protein [K15580]
* MI1_08425: ABC transporter substrate-binding protein [K15580]
* MI1_08420: peptide ABC transporter permease [K15581]
* MI1_08415: peptide ABC transporter permease [K15582]
* MI1_08410: peptide ABC transporter ATP-binding protein [K15583]
* MI1_08405: peptide ABC transporter substrate-binding protein [K10823]
* MI1_02955: carboxypeptidase [K05366; EC 2.4.99.28, 3.4.16.4]
* MI1_05385: penicillin-binding protein [K12555; EC 2.4.99.28, 3.4.16.4]

This pathway is beta-Lactam resistance - Leuconostoc mesenteroides subsp. mesenteroides J18.
KEGG pathway lmm01501
Class: Human Diseases > Drug resistance: antimicrobial
